L-cysteine biosynthesis III (from L-homocysteine) in an organism or community that the file does not name
Subsystem of filtered-Reactions.tbl (DriesClose/Validation-PaRMMoSaHN), a genome-scale metabolic model of an organism or community that the file does not name. It holds 6 reactions and 2 genes.

- H2O + Cystathionine -> NH3 + 2-Oxobutyrate + L-Cysteine in the cytosol. L-cystathionine cysteine-lyase (deaminating; 2-oxobutanoate-forming) (EC 4.4.1.1, 4.2.1.15), encoded by OCPOBL_19715.
- H2O + L-Cysteine -> Pyruvate + H+ + NH3 + H2S in the cytosol. L-Cysteine hydrogen-sulfide-lyase (deaminating; pyruvate-forming) (EC 4.4.1.1, 4.2.1.15), encoded by OCPOBL_12685 or OCPOBL_19715.
- H2O + L-Cystine <-> Pyruvate + NH3 + Thiocysteine in the cytosol. L-Cystine L-Cysteine-lyase (deaminating) (EC 4.4.1.1, 4.2.1.15), encoded by OCPOBL_12685 or OCPOBL_19715.
- H2O + Selenomethionine <-> NH3 + 2-Oxobutyrate + Methaneselenol in the cytosol. Selenomethionine methanethiol-lyase (deaminating) (EC 4.4.1.11), encoded by OCPOBL_12685 or OCPOBL_19715.
- H2O + Selenocystathionine <-> NH3 + 2-Oxobutyrate + Selenocysteine in the cytosol. Selenocystathionine Lysteine-lyase (deaminating) (EC 4.4.1.1, 4.2.1.15), encoded by OCPOBL_19715.
- H2O + 2-Aminobut-2-enoate -> NH3 + 2-Oxobutyrate in the cytosol. 2-Aminobut-2-enoate aminohydrolase (spontaneous) (EC 4.4.1.2), encoded by OCPOBL_12685 or OCPOBL_19715.